One subsystem of Lactobacillus fermentum strain S13 (Tjmoutinho/Lactobacillus), a genome-scale metabolic model of Limosilactobacillus fermentum: 8 reactions and 8 genes.
The model file names no subsystems; reactions are grouped by the subsystem or pathway that their identifiers have in BiGG, VMH, KEGG or MetaCyc, so a group may be only a fragment of its pathway.

1. Nicotinamide amidohydrolase, EC 3.5.1.19, 3.5.1.4
   H2O + Nicotinamide => NH3 + Niacin  (cytosol)
   Genes: 1613_._138_._peg_._1920

2. Nicotinate D-ribonucleotide:diphosphate phosphoribosyltransferase, EC 2.4.2.11
   PPi + Nicotinate ribonucleotide <=> PRPP + Niacin  (cytosol)
   Genes: 1613_._138_._peg_._1173 or 1613_._138_._peg_._1921

3. Nicotinate-nucleotide:pyrophosphate phosphoribosyltransferase (carboxylating), EC 2.4.2.19
   H+ + PRPP + Quinolinate => CO2 + PPi + Nicotinate ribonucleotide  (cytosol)
   Genes: 1613_._138_._peg_._949

4. ATP:nicotinamide-nucleotide adenylyltransferase, EC 2.7.7.1, 2.7.7.18
   ATP + Nicotinate ribonucleotide <=> PPi + Deamido-NAD  (cytosol)
   Genes: 1613_._138_._peg_._477 or 1613_._138_._peg_._477

5. deamido-NAD+:ammonia ligase (AMP-forming), EC 6.3.1.5, 6.3.5.1
   ATP + NH3 + Deamido-NAD => NAD + PPi + AMP + 2 H+  (cytosol)
   Genes: 1613_._138_._peg_._1174

6. ATP:N-ribosylnicotinamide 5'-phosphotransferase, EC 2.7.1.22
   ATP + N-Ribosylnicotinamide <=> ADP + H+ + Nicotinamide ribonucleotide  (cytosol)
   Genes: 1613_._138_._peg_._1363

7. ATP:nicotinamide-nucleotide adenylyltransferase, EC 2.7.7.1, 2.7.7.18
   ATP + Nicotinamide ribonucleotide <=> NAD + PPi  (cytosol)
   Genes: 1613_._138_._peg_._477

8. ATP:NAD+ 2'-phosphotransferase, EC 2.7.1.23
   ATP + NAD <=> NADP + ADP + H+  (cytosol)
   Genes: 1613_._138_._peg_._178

Genes: 1613_._138_._peg_._949, 1613_._138_._peg_._1920, 1613_._138_._peg_._477, 1613_._138_._peg_._1173, 1613_._138_._peg_._1921, 1613_._138_._peg_._1363, 1613_._138_._peg_._178, 1613_._138_._peg_._1174

Subsystem: Nicotinate and nicotinamide metabolism